One subsystem of Leptolyngbya_sp.O-77 (paromita98/RECONSTRUCTION-OF-GENOME-SCALE-METABOLIC-MODEL), a genome-scale metabolic model of an organism or community that the file does not name: 5 reactions and 1 gene.

reaction | equation | compartment | EC | gene rule | PMID
GTP 7,8-8,9-dihydrolase | H2O + GTP -> 2 H+ + Formate + 7,8-Dihydroneopterin 3'-triphosphate | cytosol | 3.5.4.16 | NZ_AP017367_1_1450200_1449658 | -
formamidopyrimidine nucleoside triphosphate amidohydrolase | H2O + Formamidopyrimidine nucleoside triphosphate <-> H+ + Formate + 2,5-Diaminopyrimidine nucleoside triphosphate | cytosol | 3.5.4.16 | NZ_AP017367_1_1450200_1449658 | -
2,5-Diaminopyrimidine nucleoside triphosphate mutase | 2,5-Diaminopyrimidine nucleoside triphosphate <-> 2,5-Diamino-6-(5'-triphosphoryl-3',4'-trihydroxy-2'-oxopentyl)- amino-4-oxopyrimidine | cytosol | 3.5.4.16 | NZ_AP017367_1_1450200_1449658 | -
2-Amino-4-hydroxy-6-(erythro-1,2,3-trihydroxypropyl) dihydropteridine triphosphate hydrolase | 2,5-Diamino-6-(5'-triphosphoryl-3',4'-trihydroxy-2'-oxopentyl)- amino-4-oxopyrimidine -> H2O + 7,8-Dihydroneopterin 3'-triphosphate | cytosol | 3.5.4.16 | NZ_AP017367_1_1450200_1449658 | -
GTP 8,9-hydrolase | H2O + GTP -> H+ + Formamidopyrimidine nucleoside triphosphate | cytosol | 3.5.4.16 | NZ_AP017367_1_1450200_1449658 | -

Subsystem: 6-hydroxymethyl-dihydropterin diphosphate biosynthesis IV (Plasmodium)